A KEGG organism pathway
Organism: Bdellovibrio bacteriovorus 109J (Prokaryotes > Bacteria > Bdellovibrionota > Bdellovibrio)
The steps and any description are KEGG's general ones. This genome's genes are matched to them by orthology.

Reactions:
- 3-Hydroxy-3-(4-methylpent-3-en-1-yl)glutaryl-CoA => 7-Methyl-3-oxo-6-octenoyl-CoA. 3-Hydroxy-3-(4-methylpent-3-en-1-yl)glutaryl-CoA <=> 7-Methyl-3-oxo-6-octenoyl-CoA + Acetate (R08090, EC 4.1.3.4). Catalysed by hydroxymethylglutaryl-CoA lyase: EP01_03055.
- 7-Methyl-3-oxo-6-octenoyl-CoA => 5-Methylhex-4-enoyl-CoA. 7-Methyl-3-oxo-6-octenoyl-CoA + CoA <=> 5-Methylhex-4-enoyl-CoA + Acetyl-CoA (R08091, EC 2.3.1.16). Catalysed by acetyl-CoA acyltransferase: EP01_05275.
- (2E)-5-Methylhexa-2,4-dienoyl-CoA => 3-Hydroxy-5-methylhex-4-enoyl-CoA. (2E)-5-Methylhexa-2,4-dienoyl-CoA + H2O <=> 3-Hydroxy-5-methylhex-4-enoyl-CoA (R08093, EC 4.2.1.17). Catalysed by 3-hydroxyacyl-CoA dehydrogenase / enoyl-CoA hydratase / 3-hydroxybutyryl-CoA epimerase: EP01_05280.
- 3-Hydroxy-5-methylhex-4-enoyl-CoA => 5-Methyl-3-oxo-4-hexenoyl-CoA. 3-Hydroxy-5-methylhex-4-enoyl-CoA + NAD+ <=> 5-Methyl-3-oxo-4-hexenoyl-CoA + NADH + H+ (R08094, EC 1.1.1.35). Catalysed by 3-hydroxyacyl-CoA dehydrogenase / enoyl-CoA hydratase / 3-hydroxybutyryl-CoA epimerase: EP01_05280.
- 5-Methyl-3-oxo-4-hexenoyl-CoA => 3-Methylcrotonyl-CoA. 5-Methyl-3-oxo-4-hexenoyl-CoA + CoA <=> 3-Methylcrotonyl-CoA + Acetyl-CoA (R08095, EC 2.3.1.16). Catalysed by acetyl-CoA acyltransferase: EP01_05275.
- cis-2-Methyl-5-isopropylhexa-2,5-dienoyl-CoA => 3-Hydroxy-2,6-dimethyl-5-methylene-heptanoyl-CoA. cis-2-Methyl-5-isopropylhexa-2,5-dienoyl-CoA + H2O <=> 3-Hydroxy-2,6-dimethyl-5-methylene-heptanoyl-CoA (R06411, EC 4.2.1.17). Catalysed by 3-hydroxyacyl-CoA dehydrogenase / enoyl-CoA hydratase / 3-hydroxybutyryl-CoA epimerase: EP01_05280.
- trans-2-Methyl-5-isopropylhexa-2,5-dienoyl-CoA => 3-Hydroxy-2,6-dimethyl-5-methylene-heptanoyl-CoA. trans-2-Methyl-5-isopropylhexa-2,5-dienoyl-CoA + H2O <=> 3-Hydroxy-2,6-dimethyl-5-methylene-heptanoyl-CoA (R06412, EC 4.2.1.17). Catalysed by 3-hydroxyacyl-CoA dehydrogenase / enoyl-CoA hydratase / 3-hydroxybutyryl-CoA epimerase: EP01_05280.

This pathway is Pinene, camphor and geraniol degradation - Bdellovibrio bacteriovorus 109J.
KEGG pathway bbac00907
Class: Metabolism > Metabolism of terpenoids and polyketides
